# Biosynthesis of secondary metabolites - Paracoccus sediminicola (part 1 of 2)
KEGG pathway pdim01110
Organism: Paracoccus sediminicola (Prokaryotes > Bacteria > Alphaproteobacteria > Paracoccus)
Derived from the reference map by orthology, which does not show that the pathway is active here.
Only part of this genome's gene assignments is listed here.
Class: Pathway map

Valine/isoleucine biosynthesis, pyruvate => valine / 2-oxobutanoate => isoleucine (module M00019, complete in this genome)
(1) Pyruvate <=> (S)-2-Acetolactate. (S)-2-Acetolactate + CO2 <=> 2 Pyruvate (R00226, EC 2.2.1.6). Catalysed by acetolactate synthase I/II/III large subunit: PAF18_10315; acetolactate synthase I/III small subunit: ilvN (PAF18_10320).
(2) (S)-2-Acetolactate <=> 3-Hydroxy-3-methyl-2-oxobutanoic acid (R05071, EC 1.1.1.86). Catalysed by ketol-acid reductoisomerase: ilvC (PAF18_02205).
(3) 3-Hydroxy-3-methyl-2-oxobutanoic acid <=> (R)-2,3-Dihydroxy-3-methylbutanoate. (R)-2,3-Dihydroxy-3-methylbutanoate + NADP+ <=> 3-Hydroxy-3-methyl-2-oxobutanoic acid + NADPH + H+ (R04440, EC 1.1.1.86). Catalysed by ketol-acid reductoisomerase: ilvC.
* Alternative to steps 2-3: (S)-2-Acetolactate => (R)-2,3-Dihydroxy-3-methylbutanoate. (R)-2,3-Dihydroxy-3-methylbutanoate + NADP+ <=> (S)-2-Acetolactate + NADPH + H+ (R04439, EC 1.1.1.86). Catalysed by ketol-acid reductoisomerase: ilvC.
(4) (R)-2,3-Dihydroxy-3-methylbutanoate <=> 3-Methyl-2-oxobutanoic acid. (R)-2,3-Dihydroxy-3-methylbutanoate <=> 3-Methyl-2-oxobutanoic acid + H2O (R04441, EC 4.2.1.9). Catalysed by dihydroxy-acid dehydratase: ilvD (PAF18_05030).
(5) 3-Methyl-2-oxobutanoic acid <=> L-Valine. L-Valine + 2-Oxoglutarate <=> 3-Methyl-2-oxobutanoic acid + L-Glutamate (R01214, EC 2.6.1.42). Catalysed by branched-chain amino acid aminotransferase: PAF18_00295, PAF18_06955.
(6) New starting compound: 2-Oxobutanoate <=> (S)-2-Aceto-2-hydroxybutanoate. Pyruvate + 2-Oxobutanoate <=> (S)-2-Aceto-2-hydroxybutanoate + CO2 (R08648, EC 2.2.1.6). Catalysed by acetolactate synthase I/II/III large subunit: PAF18_10315; acetolactate synthase I/III small subunit: ilvN.
(7) (S)-2-Aceto-2-hydroxybutanoate <=> (R)-3-Hydroxy-3-methyl-2-oxopentanoate (R05069, EC 1.1.1.86). Catalysed by ketol-acid reductoisomerase: ilvC.
(8) (R)-3-Hydroxy-3-methyl-2-oxopentanoate <=> (R)-2,3-Dihydroxy-3-methylpentanoate. (R)-2,3-Dihydroxy-3-methylpentanoate + NADP+ <=> (R)-3-Hydroxy-3-methyl-2-oxopentanoate + NADPH + H+ (R05068, EC 1.1.1.86). Catalysed by ketol-acid reductoisomerase: ilvC.
(9) (R)-2,3-Dihydroxy-3-methylpentanoate <=> (S)-3-Methyl-2-oxopentanoic acid. (R)-2,3-Dihydroxy-3-methylpentanoate <=> (S)-3-Methyl-2-oxopentanoic acid + H2O (R05070, EC 4.2.1.9). Catalysed by dihydroxy-acid dehydratase: ilvD.
(10) (S)-3-Methyl-2-oxopentanoic acid <=> L-Isoleucine. L-Isoleucine + 2-Oxoglutarate <=> (S)-3-Methyl-2-oxopentanoic acid + L-Glutamate (R02199, EC 2.6.1.42). Catalysed by branched-chain amino acid aminotransferase: PAF18_00295, PAF18_06955.

Tryptophan biosynthesis, chorismate => tryptophan (module M00023, complete in this genome)
(1) Chorismate <=> Anthranilate. Chorismate + Ammonia <=> Anthranilate + Pyruvate + H2O (R00985, EC 4.1.3.27). Catalysed by anthranilate synthase component I: trpE (PAF18_05705); anthranilate synthase component II: PAF18_05725. Alternatively: Chorismate + L-Glutamine <=> Anthranilate + Pyruvate + L-Glutamate (R00986, EC 4.1.3.27). Catalysed by anthranilate synthase component I: trpE; anthranilate synthase component II: PAF18_05725.
(2) Anthranilate <=> N-(5-Phospho-D-ribosyl)anthranilate. N-(5-Phospho-D-ribosyl)anthranilate + Diphosphate <=> Anthranilate + 5-Phospho-alpha-D-ribose 1-diphosphate (R01073, EC 2.4.2.18). Catalysed by anthranilate phosphoribosyltransferase: trpD (PAF18_05730).
(3) N-(5-Phospho-D-ribosyl)anthranilate <=> 1-(2-Carboxyphenylamino)-1-deoxy-D-ribulose 5-phosphate. Reaction R03509.
(4) 1-(2-Carboxyphenylamino)-1-deoxy-D-ribulose 5-phosphate <=> Indoleglycerol phosphate. 1-(2-Carboxyphenylamino)-1-deoxy-D-ribulose 5-phosphate <=> Indoleglycerol phosphate + CO2 + H2O (R03508, EC 4.1.1.48). Catalysed by indole-3-glycerol phosphate synthase: trpC (PAF18_05750).
(5) Indoleglycerol phosphate <=> L-Tryptophan. L-Serine + Indoleglycerol phosphate <=> L-Tryptophan + D-Glyceraldehyde 3-phosphate + H2O (R02722, EC 4.2.1.20). Catalysed by tryptophan synthase alpha chain: trpA (PAF18_07705); tryptophan synthase beta chain: trpB (PAF18_06145).

Glyoxylate cycle (module M00012, complete in this genome)
(1) Acetyl-CoA + Oxaloacetate <=> Citrate. Citrate + CoA <=> Acetyl-CoA + H2O + Oxaloacetate (R00351, EC 2.3.3.1, 2.3.3.5). Catalysed by citrate synthase: gltA (PAF18_04585); 2-methylcitrate synthase: prpC (PAF18_10530).
(2) Citrate <=> cis-Aconitate. Citrate <=> cis-Aconitate + H2O (R01325, EC 4.2.1.3). Catalysed by aconitate hydratase A / 2-methylisocitrate dehydratase: acnA (PAF18_01045).
(3) cis-Aconitate <=> Isocitrate. Isocitrate <=> cis-Aconitate + H2O (R01900, EC 4.2.1.3). Catalysed by aconitate hydratase A / 2-methylisocitrate dehydratase: acnA.
(4) Isocitrate <=> Glyoxylate. Reaction R00479.
(5) Acetyl-CoA + Glyoxylate <=> (S)-Malate. (S)-Malate + CoA <=> Acetyl-CoA + H2O + Glyoxylate (R00472, EC 2.3.3.9). Catalysed by malate synthase: PAF18_14565.
(6) (S)-Malate <=> Oxaloacetate. (S)-Malate + NAD+ <=> Oxaloacetate + NADH + H+ (R00342, EC 1.1.1.37). Catalysed by malate dehydrogenase: mdh (PAF18_07580).

Shikimate pathway, phosphoenolpyruvate + erythrose-4P => chorismate (module M00022, complete in this genome)
(1) Phosphoenolpyruvate + D-Erythrose 4-phosphate <=> 2-Dehydro-3-deoxy-D-arabino-heptonate 7-phosphate. Reaction R01826.
(2) 2-Dehydro-3-deoxy-D-arabino-heptonate 7-phosphate <=> 3-Dehydroquinate. 2-Dehydro-3-deoxy-D-arabino-heptonate 7-phosphate <=> 3-Dehydroquinate + Orthophosphate (R03083, EC 4.2.3.4). Catalysed by 3-dehydroquinate synthase: aroB (PAF18_06625).
(3) 3-Dehydroquinate <=> 3-Dehydroshikimate. 3-Dehydroquinate <=> 3-Dehydroshikimate + H2O (R03084, EC 4.2.1.10). Catalysed by 3-dehydroquinate dehydratase II: aroQ (PAF18_07950).
(4) 3-Dehydroshikimate <=> Shikimate. Reaction R02413.
(5) Shikimate <=> Shikimate 3-phosphate. Reaction R02412.
(6) Shikimate 3-phosphate <=> 5-O-(1-Carboxyvinyl)-3-phosphoshikimate. Phosphoenolpyruvate + Shikimate 3-phosphate <=> Orthophosphate + 5-O-(1-Carboxyvinyl)-3-phosphoshikimate (R03460, EC 2.5.1.19). Catalysed by 3-phosphoshikimate 1-carboxyvinyltransferase: aroA (PAF18_10505).
(7) 5-O-(1-Carboxyvinyl)-3-phosphoshikimate <=> Chorismate. 5-O-(1-Carboxyvinyl)-3-phosphoshikimate <=> Chorismate + Orthophosphate (R01714, EC 4.2.3.5). Catalysed by chorismate synthase: aroC (PAF18_01995).

dTDP-L-Rha biosynthesis, Glc-1P => dTDP-L-Rha (module M00793, complete in this genome)
(1) D-Glucose 1-phosphate <=> dTDP-glucose. dTTP + D-Glucose 1-phosphate <=> Diphosphate + dTDP-glucose (R02328, EC 2.7.7.24). Catalysed by glucose-1-phosphate thymidylyltransferase: rfbA (PAF18_00410).
(2) dTDP-glucose <=> dTDP-4-oxo-6-deoxy-D-glucose. dTDP-glucose <=> dTDP-4-oxo-6-deoxy-D-glucose + H2O (R06513, EC 4.2.1.46). Catalysed by dTDP-glucose 4,6-dehydratase: rfbB (PAF18_00420).
(3) dTDP-4-oxo-6-deoxy-D-glucose <=> dTDP-4-dehydro-beta-L-rhamnose (R06514, EC 5.1.3.13). Catalysed by dTDP-4-dehydrorhamnose 3,5-epimerase: rfbC (PAF18_00425).
(4) dTDP-4-dehydro-beta-L-rhamnose <=> dTDP-L-rhamnose. dTDP-L-rhamnose + NADP+ <=> dTDP-4-dehydro-beta-L-rhamnose + NADPH + H+ (R02777, EC 1.1.1.133). Catalysed by dTDP-4-dehydrorhamnose reductase: rfbD (PAF18_00415).

Leucine biosynthesis, 2-oxoisovalerate => 2-oxoisocaproate (module M00432, complete in this genome)
(1) 3-Methyl-2-oxobutanoic acid + Acetyl-CoA <=> alpha-Isopropylmalate. Reaction R01213.
(2) alpha-Isopropylmalate <=> (2R,3S)-3-Isopropylmalate. alpha-Isopropylmalate <=> 2-Isopropylmaleate + H2O (R03968, EC 4.2.1.33). Catalysed by 3-isopropylmalate/(R)-2-methylmalate dehydratase large subunit: leuC (PAF18_11130), leuC (PAF18_12555); 3-isopropylmalate/(R)-2-methylmalate dehydratase small subunit: leuD (PAF18_11140), leuD (PAF18_12550). Then: (2R,3S)-3-Isopropylmalate <=> 2-Isopropylmaleate + H2O (R04001, EC 4.2.1.33). Catalysed by 3-isopropylmalate/(R)-2-methylmalate dehydratase large subunit: leuC; 3-isopropylmalate/(R)-2-methylmalate dehydratase small subunit: leuD.
(3) (2R,3S)-3-Isopropylmalate => 4-Methyl-2-oxopentanoate. (2R,3S)-3-Isopropylmalate + NAD+ <=> (2S)-2-Isopropyl-3-oxosuccinate + NADH + H+ (R04426, EC 1.1.1.85). Catalysed by 3-isopropylmalate dehydrogenase: leuB (PAF18_11155). Then: 4-Methyl-2-oxopentanoate + CO2 <=> (2S)-2-Isopropyl-3-oxosuccinate (R01652). Non-enzymatic.

C5 isoprenoid biosynthesis, non-mevalonate pathway (module M00096, partly present)
(1) D-Glyceraldehyde 3-phosphate + Pyruvate <=> 1-Deoxy-D-xylulose 5-phosphate. Pyruvate + D-Glyceraldehyde 3-phosphate <=> 1-Deoxy-D-xylulose 5-phosphate + CO2 (R05636, EC 2.2.1.7). Catalysed by 1-deoxy-D-xylulose-5-phosphate synthase: dxs (PAF18_15545).
(2) 1-Deoxy-D-xylulose 5-phosphate <=> 2-C-Methyl-D-erythritol 4-phosphate. 2-C-Methyl-D-erythritol 4-phosphate + NADP+ <=> 1-Deoxy-D-xylulose 5-phosphate + NADPH + H+ (R05688, EC 1.1.1.267). Catalysed by 1-deoxy-D-xylulose-5-phosphate reductoisomerase: dxr (PAF18_06680).
(3) 2-C-Methyl-D-erythritol 4-phosphate <=> 4-(Cytidine 5'-diphospho)-2-C-methyl-D-erythritol. 2-C-Methyl-D-erythritol 4-phosphate + CTP <=> 4-(Cytidine 5'-diphospho)-2-C-methyl-D-erythritol + Diphosphate (R05633, EC 2.7.7.60). Catalysed by 2-C-methyl-D-erythritol 4-phosphate cytidylyltransferase / 2-C-methyl-D-erythritol 2,4-cyclodiphosphate synthase: PAF18_04790.
(4) 4-(Cytidine 5'-diphospho)-2-C-methyl-D-erythritol <=> 2-Phospho-4-(cytidine 5'-diphospho)-2-C-methyl-D-erythritol. 4-(Cytidine 5'-diphospho)-2-C-methyl-D-erythritol + ATP <=> 2-Phospho-4-(cytidine 5'-diphospho)-2-C-methyl-D-erythritol + ADP (R05634, EC 2.7.1.148). Catalysed by 4-diphosphocytidyl-2-C-methyl-D-erythritol kinase: PAF18_15080.
(5) 2-Phospho-4-(cytidine 5'-diphospho)-2-C-methyl-D-erythritol <=> 2-C-Methyl-D-erythritol 2,4-cyclodiphosphate. 2-Phospho-4-(cytidine 5'-diphospho)-2-C-methyl-D-erythritol <=> 2-C-Methyl-D-erythritol 2,4-cyclodiphosphate + CMP (R05637, EC 4.6.1.12). Catalysed by 2-C-methyl-D-erythritol 4-phosphate cytidylyltransferase / 2-C-methyl-D-erythritol 2,4-cyclodiphosphate synthase: PAF18_04790.
(6) 2-C-Methyl-D-erythritol 2,4-cyclodiphosphate <=> 1-Hydroxy-2-methyl-2-butenyl 4-diphosphate. 2-C-Methyl-D-erythritol 2,4-cyclodiphosphate + 2 Reduced ferredoxin <=> 1-Hydroxy-2-methyl-2-butenyl 4-diphosphate + H2O + 2 Oxidized ferredoxin (R08689, EC 1.17.7.1). Catalysed by (E)-4-hydroxy-3-methylbut-2-enyl-diphosphate synthase: ispG (PAF18_05055). Alternatively: 1-Hydroxy-2-methyl-2-butenyl 4-diphosphate + H2O + Oxidized flavodoxin <=> 2-C-Methyl-D-erythritol 2,4-cyclodiphosphate + Reduced flavodoxin (R10859, EC 1.17.7.3). Catalysed by (E)-4-hydroxy-3-methylbut-2-enyl-diphosphate synthase: ispG.
(7) 1-Hydroxy-2-methyl-2-butenyl 4-diphosphate <=> Isopentenyl diphosphate. 1-Hydroxy-2-methyl-2-butenyl 4-diphosphate + 2 Reduced ferredoxin + 2 H+ <=> Isopentenyl diphosphate + 2 Oxidized ferredoxin + H2O (R05884, EC 1.17.7.4). Catalysed by 4-hydroxy-3-methylbut-2-en-1-yl diphosphate reductase: ispH (PAF18_08270).
(8) Isopentenyl diphosphate <=> Dimethylallyl diphosphate. Reaction R01123.

Histidine biosynthesis, PRPP => histidine (module M00026, partly present)
(1) 5-Phospho-alpha-D-ribose 1-diphosphate <=> 1-(5-Phospho-D-ribosyl)-ATP. 1-(5-Phospho-D-ribosyl)-ATP + Diphosphate <=> ATP + 5-Phospho-alpha-D-ribose 1-diphosphate (R01071, EC 2.4.2.17). Catalysed by ATP phosphoribosyltransferase: hisG (PAF18_08395).
(2) 1-(5-Phospho-D-ribosyl)-ATP <=> Phosphoribosyl-AMP. Reaction R04035.
(3) Phosphoribosyl-AMP <=> 5-(5-Phospho-D-ribosylaminoformimino)-1-(5-phosphoribosyl)-imidazole-4-carboxamide. Phosphoribosyl-AMP + H2O <=> 5-(5-Phospho-D-ribosylaminoformimino)-1-(5-phosphoribosyl)-imidazole-4-carboxamide (R04037, EC 3.5.4.19). Catalysed by phosphoribosyl-AMP cyclohydrolase: hisI (PAF18_05885).
(4) 5-(5-Phospho-D-ribosylaminoformimino)-1-(5-phosphoribosyl)-imidazole-4-carboxamide <=> N-(5'-Phospho-D-1'-ribulosylformimino)-5-amino-1-(5''-phospho-D-ribosyl)-4-imidazolecarboxamide (R04640, EC 5.3.1.16). Catalysed by phosphoribosylformimino-5-aminoimidazole carboxamide ribotide isomerase: hisA (PAF18_10455).
(5) N-(5'-Phospho-D-1'-ribulosylformimino)-5-amino-1-(5''-phospho-D-ribosyl)-4-imidazolecarboxamide <=> D-erythro-1-(Imidazol-4-yl)glycerol 3-phosphate. N-(5'-Phospho-D-1'-ribulosylformimino)-5-amino-1-(5''-phospho-D-ribosyl)-4-imidazolecarboxamide + L-Glutamine <=> D-erythro-1-(Imidazol-4-yl)glycerol 3-phosphate + 1-(5'-Phosphoribosyl)-5-amino-4-imidazolecarboxamide + L-Glutamate (R04558, EC 4.3.2.10). Catalysed by imidazole glycerol-phosphate synthase subunit HisF: hisF (PAF18_10465); imidazole glycerol-phosphate synthase subunit HisH: hisH (PAF18_10445).
(6) D-erythro-1-(Imidazol-4-yl)glycerol 3-phosphate <=> 3-(Imidazol-4-yl)-2-oxopropyl phosphate. D-erythro-1-(Imidazol-4-yl)glycerol 3-phosphate <=> 3-(Imidazol-4-yl)-2-oxopropyl phosphate + H2O (R03457, EC 4.2.1.19). Catalysed by imidazoleglycerol-phosphate dehydratase: hisB (PAF18_10440).
(7) 3-(Imidazol-4-yl)-2-oxopropyl phosphate <=> L-Histidinol phosphate. Reaction R03243.
(8) L-Histidinol phosphate <=> L-Histidinol. Reaction R03013.
(9) L-Histidinol <=> L-Histidinal. L-Histidinol + NAD+ <=> L-Histidinal + NADH + H+ (R03012, EC 1.1.1.23). Catalysed by histidinol dehydrogenase: hisD (PAF18_07835).
(10) L-Histidinal <=> L-Histidine. L-Histidinal + H2O + NAD+ <=> L-Histidine + NADH + H+ (R01163, EC 1.1.1.23). Catalysed by histidinol dehydrogenase: hisD.

Heme biosynthesis, plants and bacteria, glutamate => heme (module M00121, partly present)
(1) L-Glutamate <=> L-Glutamyl-tRNA(Glu). tRNA(Glu) + L-Glutamate + ATP <=> L-Glutamyl-tRNA(Glu) + Diphosphate + AMP (R05578, EC 6.1.1.17). Catalysed by glutamyl-tRNA synthetase: gltX (PAF18_04590), gltX (PAF18_10155).
(2) L-Glutamyl-tRNA(Glu) <=> (S)-4-Amino-5-oxopentanoate. Reaction R04109.
(3) (S)-4-Amino-5-oxopentanoate <=> 5-Aminolevulinate. Reaction R02272.
(4) 5-Aminolevulinate <=> Porphobilinogen. 2 5-Aminolevulinate <=> Porphobilinogen + 2 H2O (R00036, EC 4.2.1.24). Catalysed by porphobilinogen synthase: hemB (PAF18_06605).
(5) Porphobilinogen <=> Hydroxymethylbilane. 4 Porphobilinogen + H2O <=> Hydroxymethylbilane + 4 Ammonia (R00084, EC 2.5.1.61). Catalysed by hydroxymethylbilane synthase: hemC (PAF18_04930).
(6) Hydroxymethylbilane <=> Uroporphyrinogen III. Reaction R03165.
(7) Uroporphyrinogen III <=> Coproporphyrinogen III. Uroporphyrinogen III <=> Coproporphyrinogen III + 4 CO2 (R03197, EC 4.1.1.37). Catalysed by uroporphyrinogen decarboxylase: hemE (PAF18_04925).
(8) Coproporphyrinogen III <=> Protoporphyrinogen IX. Coproporphyrinogen III + Oxygen <=> Protoporphyrinogen IX + 2 CO2 + 2 H2O (R03220, EC 1.3.3.3). Catalysed by coproporphyrinogen III oxidase: hemF (PAF18_07185).
(9) Protoporphyrinogen IX => Protoporphyrin. Reaction R03222 or R09489 or R12605.
(10) Protoporphyrin <=> Heme. Protoporphyrin + Fe2+ <=> Heme + 2 H+ (R00310, EC 4.98.1.1). Catalysed by protoporphyrin/coproporphyrin ferrochelatase: hemH (PAF18_00450).

Lysine biosynthesis, DAP aminotransferase pathway, aspartate => lysine (module M00527, partly present)
(1) L-Aspartate <=> 4-Phospho-L-aspartate. Reaction R00480.
(2) 4-Phospho-L-aspartate <=> L-Aspartate 4-semialdehyde. L-Aspartate 4-semialdehyde + Orthophosphate + NADP+ <=> 4-Phospho-L-aspartate + NADPH + H+ (R02291, EC 1.2.1.11). Catalysed by aspartate-semialdehyde dehydrogenase: asd (PAF18_13525), PAF18_15270.
(3) L-Aspartate 4-semialdehyde <=> (2S,4S)-4-Hydroxy-2,3,4,5-tetrahydrodipicolinate. Reaction R10147.
(4) (2S,4S)-4-Hydroxy-2,3,4,5-tetrahydrodipicolinate <=> 2,3,4,5-Tetrahydrodipicolinate. 2,3,4,5-Tetrahydrodipicolinate + NAD+ + H2O <=> (2S,4S)-4-Hydroxy-2,3,4,5-tetrahydrodipicolinate + NADH + H+ (R04198, EC 1.17.1.8). Catalysed by 4-hydroxy-tetrahydrodipicolinate reductase: dapB (PAF18_00260). Alternatively: 2,3,4,5-Tetrahydrodipicolinate + NADP+ + H2O <=> (2S,4S)-4-Hydroxy-2,3,4,5-tetrahydrodipicolinate + NADPH + H+ (R04199, EC 1.17.1.8). Catalysed by 4-hydroxy-tetrahydrodipicolinate reductase: dapB.
(5) 2,3,4,5-Tetrahydrodipicolinate <=> LL-2,6-Diaminoheptanedioate. Reaction R07613.
(6) LL-2,6-Diaminoheptanedioate <=> meso-2,6-Diaminoheptanedioate (R02735, EC 5.1.1.7). Catalysed by diaminopimelate epimerase: dapF (PAF18_14255).
(7) meso-2,6-Diaminoheptanedioate <=> L-Lysine. meso-2,6-Diaminoheptanedioate <=> L-Lysine + CO2 (R00451, EC 4.1.1.20). Catalysed by diaminopimelate decarboxylase: lysA (PAF18_10710).

Further reactions
* 3-Oxo-OPC8-CoA <=> OPC6-CoA. OPC6-CoA + Acetyl-CoA <=> CoA + 3-Oxo-OPC8-CoA (R07891, EC 2.3.1.16). Catalysed by acetyl-CoA acyltransferase: PAF18_11795.
* 3-Oxo-OPC6-CoA <=> OPC4-CoA. OPC4-CoA + Acetyl-CoA <=> CoA + 3-Oxo-OPC6-CoA (R07895, EC 2.3.1.16). Catalysed by acetyl-CoA acyltransferase: PAF18_11795.
* 3-Oxo-OPC4-CoA <=> (+)-7-Isojasmonic acid CoA. (+)-7-Isojasmonic acid CoA + Acetyl-CoA <=> CoA + 3-Oxo-OPC4-CoA (R07899, EC 2.3.1.16). Catalysed by acetyl-CoA acyltransferase: PAF18_11795.
* Acetyl-CoA <=> Acetoacetyl-CoA. 2 Acetyl-CoA <=> CoA + Acetoacetyl-CoA (R00238, EC 2.3.1.16, 2.3.1.9). Catalysed by acetyl-CoA C-acetyltransferase: PAF18_10745, PAF18_14750; acetyl-CoA acyltransferase: PAF18_11795.
* Glycolate + Oxygen <=> Glyoxylate + Hydrogen peroxide (R00475, EC 1.1.3.15). Catalysed by glycolate dehydrogenase FAD-binding subunit: PAF18_05965; glycolate dehydrogenase iron-sulfur subunit: glcF (PAF18_05960).
* Hydrogen peroxide <=> Oxygen. 2 Hydrogen peroxide <=> Oxygen + 2 H2O (R00009, EC 1.11.1.6). Catalysed by catalase: PAF18_16035.
* Glyoxylate + L-Glutamate <=> 2-Oxoglutarate + Glycine. Glycine + 2-Oxoglutarate <=> Glyoxylate + L-Glutamate (R00372, EC 2.6.1.44). Catalysed by alanine-glyoxylate transaminase / serine-glyoxylate transaminase / serine-pyruvate transaminase: PAF18_02870.
* L-Serine + Glyoxylate <=> Hydroxypyruvate + Glycine (R00588, EC 2.6.1.45). Catalysed by alanine-glyoxylate transaminase / serine-glyoxylate transaminase / serine-pyruvate transaminase: PAF18_02870.
* Glycine <=> Ammonia. Glycine + Tetrahydrofolate + NAD+ <=> 5,10-Methylenetetrahydrofolate + Ammonia + CO2 + NADH + H+ (R01221, EC 1.4.1.27). Catalysed by glycine cleavage system P protein (glycine dehydrogenase): gcvP (PAF18_13765); dihydrolipoyl dehydrogenase: lpdA (PAF18_01400), lpdA (PAF18_07765); glycine cleavage system T protein (aminomethyltransferase): gcvT (PAF18_13755); glycine cleavage system H protein: gcvH (PAF18_13760).
* GTP <=> 2,5-Diamino-6-(5-phospho-D-ribosylamino)pyrimidin-4(3H)-one. GTP + 4 H2O <=> Formate + 2,5-Diamino-6-(5-phospho-D-ribosylamino)pyrimidin-4(3H)-one + 2 Orthophosphate (R00425, EC 3.5.4.25). Catalysed by GTP cyclohydrolase II: ribA (PAF18_15205); 3,4-dihydroxy 2-butanone 4-phosphate synthase / GTP cyclohydrolase II: ribB (PAF18_05290).
* 2,5-Diamino-6-(5-phospho-D-ribosylamino)pyrimidin-4(3H)-one <=> 5-Amino-6-(5'-phosphoribosylamino)uracil. 2,5-Diamino-6-(5-phospho-D-ribosylamino)pyrimidin-4(3H)-one + H2O <=> 5-Amino-6-(5'-phosphoribosylamino)uracil + Ammonia (R03459, EC 3.5.4.26). Catalysed by diaminohydroxyphosphoribosylaminopyrimidine deaminase / 5-amino-6-(5-phosphoribosylamino)uracil reductase: ribD (PAF18_04970).
* 5-Amino-6-(5'-phosphoribosylamino)uracil <=> 5-Amino-6-(5'-phospho-D-ribitylamino)uracil. 5-Amino-6-(5'-phospho-D-ribitylamino)uracil + NADP+ <=> 5-Amino-6-(5'-phosphoribosylamino)uracil + NADPH + H+ (R03458, EC 1.1.1.193). Catalysed by diaminohydroxyphosphoribosylaminopyrimidine deaminase / 5-amino-6-(5-phosphoribosylamino)uracil reductase: ribD.
* D-Ribulose 5-phosphate <=> L-3,4-Dihydroxybutan-2-one 4-phosphate. D-Ribulose 5-phosphate <=> L-3,4-Dihydroxybutan-2-one 4-phosphate + Formate (R07281, EC 4.1.99.12). Catalysed by 3,4-dihydroxy 2-butanone 4-phosphate synthase / GTP cyclohydrolase II: ribB.
* Riboflavin <=> FMN. ATP + Riboflavin <=> ADP + FMN (R00549, EC 2.7.1.26). Catalysed by riboflavin kinase / FMN adenylyltransferase: PAF18_09530.
* FMN <=> FAD. ATP + FMN <=> Diphosphate + FAD (R00161, EC 2.7.7.2). Catalysed by riboflavin kinase / FMN adenylyltransferase: PAF18_09530.
* Demethylmenaquinol <=> Menaquinol. Demethylmenaquinol + S-Adenosyl-L-methionine <=> Menaquinol + S-Adenosyl-L-homocysteine (R09736, EC 2.1.1.163). Catalysed by demethylmenaquinone methyltransferase / 2-methoxy-6-polyprenyl-1,4-benzoquinol methylase: ubiE (PAF18_15565).
* 4-Hydroxybenzoate + all-trans-Polyprenyl diphosphate <=> 4-Hydroxy-3-polyprenylbenzoate. all-trans-Polyprenyl diphosphate + 4-Hydroxybenzoate <=> 4-Hydroxy-3-polyprenylbenzoate + Diphosphate (R05000, EC 2.5.1.39). Catalysed by 4-hydroxybenzoate polyprenyltransferase: ubiA (PAF18_07645).
* 2-Polyprenyl-6-hydroxyphenol <=> 2-Polyprenyl-6-methoxyphenol. 2-Polyprenyl-6-hydroxyphenol + S-Adenosyl-L-methionine <=> 2-Polyprenyl-6-methoxyphenol + S-Adenosyl-L-homocysteine (R08769, EC 2.1.1.222). Catalysed by 2-polyprenyl-6-hydroxyphenyl methylase / 3-demethylubiquinone-9 3-methyltransferase: ubiG (PAF18_13140).
* 2-Methoxy-6-all-trans-polyprenyl-1,4-benzoquinol <=> 5-Methoxy-2-methyl-3-(all-trans-polyprenyl)benzene-1,4-diol. S-Adenosyl-L-methionine + 2-Methoxy-6-all-trans-polyprenyl-1,4-benzoquinol <=> S-Adenosyl-L-homocysteine + 5-Methoxy-2-methyl-3-(all-trans-polyprenyl)benzene-1,4-diol (R09737, EC 2.1.1.201). Catalysed by demethylmenaquinone methyltransferase / 2-methoxy-6-polyprenyl-1,4-benzoquinol methylase: ubiE.
* 3-Demethylubiquinol <=> Ubiquinol. S-Adenosyl-L-methionine + 3-Demethylubiquinol <=> S-Adenosyl-L-homocysteine + Ubiquinol (R12657, EC 2.1.1.64). Catalysed by 2-polyprenyl-6-hydroxyphenyl methylase / 3-demethylubiquinone-9 3-methyltransferase: ubiG.
* Glycine <=> 5-Aminolevulinate. Succinyl-CoA + Glycine <=> 5-Aminolevulinate + CoA + CO2 (R00830, EC 2.3.1.37). Catalysed by 5-aminolevulinate synthase: hemA (PAF18_03715).
* Uroporphyrinogen III <=> Precorrin 2. 2 S-Adenosyl-L-methionine + Uroporphyrinogen III <=> 2 S-Adenosyl-L-homocysteine + Precorrin 2 (R03194, EC 2.1.1.107). Catalysed by uroporphyrin-III C-methyltransferase: cobA (PAF18_13080).
* Indoleglycerol phosphate <=> Indole. Indoleglycerol phosphate <=> Indole + D-Glyceraldehyde 3-phosphate (R02340, EC 4.2.1.20). Catalysed by tryptophan synthase alpha chain: trpA; tryptophan synthase beta chain: trpB.
* L-Methionine <=> S-Adenosyl-L-methionine. Orthophosphate + Diphosphate + S-Adenosyl-L-methionine <=> ATP + L-Methionine + H2O (R00177, EC 2.5.1.6). Catalysed by S-adenosylmethionine synthetase: metK (PAF18_12805).
* L-Tryptophan <=> Tryptamine. L-Tryptophan <=> Tryptamine + CO2 (R00685, EC 4.1.1.105, 4.1.1.28). Catalysed by aromatic-L-amino-acid/L-tryptophan decarboxylase: PAF18_02635.
* L-Serine <=> O-Acetyl-L-serine. L-Serine + Acetyl-CoA <=> O-Acetyl-L-serine + CoA (R00586, EC 2.3.1.30). Catalysed by serine O-acetyltransferase: cysE (PAF18_03635).
* L-Glutamine <=> Carbamoyl phosphate. 2 ATP + L-Glutamine + HCO3- + H2O <=> 2 ADP + Orthophosphate + L-Glutamate + Carbamoyl phosphate (R00575, EC 6.3.5.5). Catalysed by carbamoyl-phosphate synthase small subunit: carA (PAF18_10295).
* Carbamoyl phosphate <=> L-Citrulline. Carbamoyl phosphate + L-Ornithine <=> Orthophosphate + L-Citrulline (R01398, EC 2.1.3.3). Catalysed by ornithine carbamoyltransferase: argF (PAF18_15010).
* N-(L-Arginino)succinate <=> L-Arginine. N-(L-Arginino)succinate <=> Fumarate + L-Arginine (R01086, EC 4.3.2.1). Catalysed by argininosuccinate lyase: argH (PAF18_10725), argH (PAF18_12275).
* O-Phospho-L-homoserine <=> L-Threonine. O-Phospho-L-homoserine + H2O <=> L-Threonine + Orthophosphate (R01466, EC 4.2.3.1). Catalysed by threonine synthase: thrC (PAF18_00745).
* Phenylpyruvate <=> L-Phenylalanine. L-Phenylalanine + 2-Oxoglutarate <=> Phenylpyruvate + L-Glutamate (R00694, EC 2.6.1.1). Catalysed by aspartate aminotransferase: PAF18_08090.
* L-Arogenate <=> L-Tyrosine. L-Arogenate + NAD+ <=> L-Tyrosine + CO2 + NADH + H+ (R00732, EC 1.3.1.43). Catalysed by cyclohexadieny/prephenate dehydrogenase: PAF18_07465.
* trans,trans-Farnesyl diphosphate <=> di-trans,poly-cis-Undecaprenyl diphosphate. trans,trans-Farnesyl diphosphate + 8 Isopentenyl diphosphate <=> di-trans,poly-cis-Undecaprenyl diphosphate + 8 Diphosphate (R06447, EC 2.5.1.31). Catalysed by undecaprenyl diphosphate synthase: uppS (PAF18_06690).
* trans,trans-Farnesyl diphosphate <=> all-trans-Octaprenyl diphosphate. trans,trans-Farnesyl diphosphate + 5 Isopentenyl diphosphate <=> all-trans-Octaprenyl diphosphate + 5 Diphosphate (R09248, EC 2.5.1.90). Catalysed by octaprenyl-diphosphate synthase: PAF18_10770.
* Acyl-carrier protein + Malonyl-CoA <=> Malonyl-[acyl-carrier protein]. Malonyl-CoA + Acyl-carrier protein <=> CoA + Malonyl-[acyl-carrier protein] (R01626, EC 2.3.1.39). Catalysed by [acyl-carrier-protein] S-malonyltransferase: fabD (PAF18_08170).
